# Metabolic pathways - Rhodocaloribacter litoris (part 3 of 7)
KEGG pathway rlo01100
Organism: Rhodocaloribacter litoris (Prokaryotes > Bacteria > Rhodothermota > Rhodocaloribacter)
Projected from a reference pathway through KEGG orthologs, so not all of it need apply to this organism.
Only part of this genome's gene assignments is listed here.

## C5 isoprenoid biosynthesis, non-mevalonate pathway (module M00096, partly present)
(5) 2-Phospho-4-(cytidine 5'-diphospho)-2-C-methyl-D-erythritol <=> 2-C-Methyl-D-erythritol 2,4-cyclodiphosphate. 2-Phospho-4-(cytidine 5'-diphospho)-2-C-methyl-D-erythritol <=> 2-C-Methyl-D-erythritol 2,4-cyclodiphosphate + CMP (R05637, EC 4.6.1.12). Catalysed by 2-C-methyl-D-erythritol 2,4-cyclodiphosphate synthase: ispF (GQ464_017430).
(6) 2-C-Methyl-D-erythritol 2,4-cyclodiphosphate <=> 1-Hydroxy-2-methyl-2-butenyl 4-diphosphate. 2-C-Methyl-D-erythritol 2,4-cyclodiphosphate + 2 Reduced ferredoxin <=> 1-Hydroxy-2-methyl-2-butenyl 4-diphosphate + H2O + 2 Oxidized ferredoxin (R08689, EC 1.17.7.1). Catalysed by (E)-4-hydroxy-3-methylbut-2-enyl-diphosphate synthase: ispG (GQ464_002680). Alternatively: 1-Hydroxy-2-methyl-2-butenyl 4-diphosphate + H2O + Oxidized flavodoxin <=> 2-C-Methyl-D-erythritol 2,4-cyclodiphosphate + Reduced flavodoxin (R10859, EC 1.17.7.3). Catalysed by (E)-4-hydroxy-3-methylbut-2-enyl-diphosphate synthase: ispG.
(7) 1-Hydroxy-2-methyl-2-butenyl 4-diphosphate <=> Isopentenyl diphosphate. 1-Hydroxy-2-methyl-2-butenyl 4-diphosphate + 2 Reduced ferredoxin + 2 H+ <=> Isopentenyl diphosphate + 2 Oxidized ferredoxin + H2O (R05884, EC 1.17.7.4). Catalysed by 4-hydroxy-3-methylbut-2-en-1-yl diphosphate reductase: GQ464_007370.
(8) Isopentenyl diphosphate <=> Dimethylallyl diphosphate (R01123, EC 5.3.3.2). Catalysed by isopentenyl-diphosphate Delta-isomerase: fni (GQ464_013765).

## Arginine biosynthesis, glutamate => acetylcitrulline => arginine (module M00845, partly present)
(1) L-Glutamate <=> N-Acetyl-L-glutamate. Reaction R00259 (GQ464_017095), as in step 1 of module M00028.
(2) N-Acetyl-L-glutamate <=> N-Acetyl-L-glutamate 5-phosphate. Reaction R02649 (GQ464_012470, argB), as in step 2 of module M00028.
(3) N-Acetyl-L-glutamate 5-phosphate <=> N-Acetyl-L-glutamate 5-semialdehyde. Reaction R03443 (argC), as in step 3 of module M00028.
(4) N-Acetyl-L-glutamate 5-semialdehyde <=> N-Acetylornithine. Reaction R02283 (GQ464_013165), as in step 4 of module M00028.
(5) N-Acetylornithine + Carbamoyl phosphate <=> N-Acetyl-L-citrulline. Carbamoyl phosphate + N-Acetylornithine <=> Orthophosphate + N-Acetyl-L-citrulline (R07245, EC 2.1.3.9). Catalysed by N-acetylornithine carbamoyltransferase: GQ464_013160.
(6) N-Acetyl-L-citrulline <=> L-Citrulline. N-Acetyl-L-citrulline + H2O <=> Acetate + L-Citrulline (R09107, EC 3.5.1.16). Catalysed by acetylornithine deacetylase: GQ464_013150.
(7) L-Citrulline + L-Aspartate <=> N-(L-Arginino)succinate. ATP + L-Citrulline + L-Aspartate <=> AMP + Diphosphate + N-(L-Arginino)succinate (R01954, EC 6.3.4.5). Catalysed by argininosuccinate synthase: GQ464_013180.
(8) N-(L-Arginino)succinate <=> L-Arginine + Fumarate. N-(L-Arginino)succinate <=> Fumarate + L-Arginine (R01086, EC 4.3.2.1). Catalysed by argininosuccinate lyase: argH (GQ464_013145).

## Heme biosynthesis, bacteria, glutamyl-tRNA => coproporphyrin III => heme (module M00926, partly present)
(1) L-Glutamyl-tRNA(Glu) <=> (S)-4-Amino-5-oxopentanoate. Reaction R04109 (hemA), as in step 2 of module M00121.
(2) (S)-4-Amino-5-oxopentanoate <=> 5-Aminolevulinate. Reaction R02272 (hemL, GQ464_004115), as in step 3 of module M00121.
(3) 5-Aminolevulinate <=> Porphobilinogen. Reaction R00036 (hemB), as in step 4 of module M00121.
(4) Porphobilinogen <=> Hydroxymethylbilane. Reaction R00084 (hemC), as in step 5 of module M00121.
(5) Hydroxymethylbilane <=> Uroporphyrinogen III. Reaction R03165.
(6) Uroporphyrinogen III <=> Coproporphyrinogen III. Reaction R03197 (hemE), as in step 7 of module M00121.
(7) Coproporphyrinogen III <=> Coproporphyrin III. Coproporphyrinogen III + 3 Oxygen <=> Coproporphyrin III + 3 Hydrogen peroxide (R04178, EC 1.3.3.15). Catalysed by protoporphyrinogen/coproporphyrinogen III oxidase: hemG.
(8) Coproporphyrin III <=> Fe-coproporphyrin III. Fe-coproporphyrin III + 2 H+ <=> Coproporphyrin III + Fe2+ (R11329, EC 4.99.1.9). Catalysed by protoporphyrin/coproporphyrin ferrochelatase: hemH.
(9) Fe-coproporphyrin III <=> Heme. Reaction R11522.

## NAD biosynthesis, tryptophan => quinolinate => NAD (module M00912, partly present)
(1) L-Tryptophan <=> L-Formylkynurenine. L-Tryptophan + Oxygen <=> L-Formylkynurenine (R00678, EC 1.13.11.11). Catalysed by tryptophan 2,3-dioxygenase: GQ464_001835.
(2) L-Formylkynurenine <=> L-Kynurenine. Reaction R01959.
(3) L-Kynurenine <=> 3-Hydroxy-L-kynurenine. L-Kynurenine + Oxygen + NADPH + H+ <=> 3-Hydroxy-L-kynurenine + NADP+ + H2O (R01960, EC 1.14.13.9). Catalysed by kynurenine 3-monooxygenase: GQ464_001830.
(4) 3-Hydroxy-L-kynurenine <=> 3-Hydroxyanthranilate. 3-Hydroxy-L-kynurenine + H2O <=> 3-Hydroxyanthranilate + L-Alanine (R02668, EC 3.7.1.3). Catalysed by kynureninase: kynU (GQ464_001815).
(5) 3-Hydroxyanthranilate <=> 2-Amino-3-carboxymuconate semialdehyde. 3-Hydroxyanthranilate + Oxygen <=> 2-Amino-3-carboxymuconate semialdehyde (R02665, EC 1.13.11.6). Catalysed by 3-hydroxyanthranilate 3,4-dioxygenase: nbaC (GQ464_001800).
(6) 2-Amino-3-carboxymuconate semialdehyde <=> Quinolinate. Quinolinate + H2O <=> 2-Amino-3-carboxymuconate semialdehyde (R04293). Non-enzymatic.
(7) Quinolinate <=> Nicotinate D-ribonucleotide. Reaction R03348 (nadC), as in step 3 of module M00115.
(8) Nicotinate D-ribonucleotide <=> Deamino-NAD+. Reaction R03005 (nadD), as in step 4 of module M00115.
(9) Deamino-NAD+ <=> NAD+. Reaction R00257 (GQ464_005285), as in step 5 of module M00115.

## Shikimate pathway, phosphoenolpyruvate + erythrose-4P => chorismate (module M00022, partly present)
(1) Phosphoenolpyruvate + D-Erythrose 4-phosphate <=> 2-Dehydro-3-deoxy-D-arabino-heptonate 7-phosphate. Phosphoenolpyruvate + D-Erythrose 4-phosphate + H2O <=> 2-Dehydro-3-deoxy-D-arabino-heptonate 7-phosphate + Orthophosphate (R01826, EC 2.5.1.54). Catalysed by 3-deoxy-7-phosphoheptulonate synthase: GQ464_013095; 3-deoxy-7-phosphoheptulonate synthase: aroF (GQ464_013695).
(2) 2-Dehydro-3-deoxy-D-arabino-heptonate 7-phosphate <=> 3-Dehydroquinate. 2-Dehydro-3-deoxy-D-arabino-heptonate 7-phosphate <=> 3-Dehydroquinate + Orthophosphate (R03083, EC 4.2.3.4). Catalysed by 3-dehydroquinate synthase: aroB (GQ464_015805).
(3) 3-Dehydroquinate <=> 3-Dehydroshikimate. 3-Dehydroquinate <=> 3-Dehydroshikimate + H2O (R03084, EC 4.2.1.10). Catalysed by 3-dehydroquinate dehydratase II: aroQ (GQ464_006715).
(4) 3-Dehydroshikimate <=> Shikimate. Reaction R02413.
(5) Shikimate <=> Shikimate 3-phosphate. ATP + Shikimate <=> ADP + Shikimate 3-phosphate (R02412, EC 2.7.1.71). Catalysed by shikimate kinase: GQ464_016955.
(6) Shikimate 3-phosphate <=> 5-O-(1-Carboxyvinyl)-3-phosphoshikimate. Phosphoenolpyruvate + Shikimate 3-phosphate <=> Orthophosphate + 5-O-(1-Carboxyvinyl)-3-phosphoshikimate (R03460, EC 2.5.1.19). Catalysed by 3-phosphoshikimate 1-carboxyvinyltransferase: aroA (GQ464_007620).
(7) 5-O-(1-Carboxyvinyl)-3-phosphoshikimate <=> Chorismate. 5-O-(1-Carboxyvinyl)-3-phosphoshikimate <=> Chorismate + Orthophosphate (R01714, EC 4.2.3.5). Catalysed by chorismate synthase: aroC (GQ464_002620).

## Histidine biosynthesis, PRPP => histidine (module M00026, partly present)
(1) 5-Phospho-alpha-D-ribose 1-diphosphate <=> 1-(5-Phospho-D-ribosyl)-ATP. 1-(5-Phospho-D-ribosyl)-ATP + Diphosphate <=> ATP + 5-Phospho-alpha-D-ribose 1-diphosphate (R01071, EC 2.4.2.17). Catalysed by ATP phosphoribosyltransferase: GQ464_008380.
(2) 1-(5-Phospho-D-ribosyl)-ATP <=> Phosphoribosyl-AMP. 1-(5-Phospho-D-ribosyl)-ATP + H2O <=> Phosphoribosyl-AMP + Diphosphate (R04035, EC 3.6.1.31). Catalysed by phosphoribosyl-AMP cyclohydrolase / phosphoribosyl-ATP pyrophosphohydrolase: GQ464_008400.
(3) Phosphoribosyl-AMP <=> 5-(5-Phospho-D-ribosylaminoformimino)-1-(5-phosphoribosyl)-imidazole-4-carboxamide. Phosphoribosyl-AMP + H2O <=> 5-(5-Phospho-D-ribosylaminoformimino)-1-(5-phosphoribosyl)-imidazole-4-carboxamide (R04037, EC 3.5.4.19). Catalysed by phosphoribosyl-AMP cyclohydrolase / phosphoribosyl-ATP pyrophosphohydrolase: GQ464_008400.
(4) 5-(5-Phospho-D-ribosylaminoformimino)-1-(5-phosphoribosyl)-imidazole-4-carboxamide <=> N-(5'-Phospho-D-1'-ribulosylformimino)-5-amino-1-(5''-phospho-D-ribosyl)-4-imidazolecarboxamide (R04640, EC 5.3.1.16). Catalysed by phosphoribosylformimino-5-aminoimidazole carboxamide ribotide isomerase: hisA (GQ464_016330).
(5) N-(5'-Phospho-D-1'-ribulosylformimino)-5-amino-1-(5''-phospho-D-ribosyl)-4-imidazolecarboxamide <=> D-erythro-1-(Imidazol-4-yl)glycerol 3-phosphate. N-(5'-Phospho-D-1'-ribulosylformimino)-5-amino-1-(5''-phospho-D-ribosyl)-4-imidazolecarboxamide + L-Glutamine <=> D-erythro-1-(Imidazol-4-yl)glycerol 3-phosphate + 1-(5'-Phosphoribosyl)-5-amino-4-imidazolecarboxamide + L-Glutamate (R04558, EC 4.3.2.10). Catalysed by imidazole glycerol-phosphate synthase subunit HisF: hisF (GQ464_008395); imidazole glycerol-phosphate synthase subunit HisH: hisH (GQ464_008390).
(6) D-erythro-1-(Imidazol-4-yl)glycerol 3-phosphate <=> 3-(Imidazol-4-yl)-2-oxopropyl phosphate. Reaction R03457.
(7) 3-(Imidazol-4-yl)-2-oxopropyl phosphate <=> L-Histidinol phosphate. L-Histidinol phosphate + 2-Oxoglutarate <=> 3-(Imidazol-4-yl)-2-oxopropyl phosphate + L-Glutamate (R03243, EC 2.6.1.9). Catalysed by histidinol-phosphate aminotransferase: hisC (GQ464_013470).
(8) L-Histidinol phosphate <=> L-Histidinol. Reaction R03013.
(9) L-Histidinol <=> L-Histidinal. Reaction R03012.
(10) L-Histidinal <=> L-Histidine. Reaction R01163.

## Formaldehyde assimilation, serine pathway (module M00346, partly present)
(1) Glycine <=> L-Serine. 5,10-Methylenetetrahydrofolate + Glycine + H2O <=> Tetrahydrofolate + L-Serine (R00945, EC 2.1.2.1). Catalysed by glycine hydroxymethyltransferase: GQ464_008925.
(2) L-Serine <=> Hydroxypyruvate. Reaction R00588.
(3) Hydroxypyruvate <=> D-Glycerate. D-Glycerate + NAD+ <=> Hydroxypyruvate + NADH + H+ (R01388, EC 1.1.1.26). Catalysed by glyoxylate reductase: GQ464_016745.
(4) D-Glycerate <=> 2-Phospho-D-glycerate. D-Glycerate + ATP <=> 2-Phospho-D-glycerate + ADP (R08572, EC 2.7.1.165). Catalysed by glycerate 2-kinase: GQ464_001120.
(5) 2-Phospho-D-glycerate <=> Phosphoenolpyruvate. Reaction R00658 (eno), as in step 9 of module M00001.
(6) Phosphoenolpyruvate <=> Oxaloacetate. Reaction R00345 (ppc), as in step 3 of module M00173.
(7) Oxaloacetate <=> (S)-Malate. Reaction R00342 (mdh), as in step 10 of module M00009.
(8) (S)-Malate <=> L-Malyl-CoA. Reaction R01256.
(9) L-Malyl-CoA <=> Glyoxylate. Reaction R00473.
(10) Glyoxylate <=> Glycine. Reaction R00588.

## De novo pyrimidine biosynthesis, glutamine (+ PRPP) => UMP (module M00051, partly present)
(1) L-Glutamine <=> Carbamoyl phosphate. 2 ATP + L-Glutamine + HCO3- + H2O <=> 2 ADP + Orthophosphate + L-Glutamate + Carbamoyl phosphate (R00575, EC 6.3.5.5). Catalysed by carbamoyl-phosphate synthase large subunit: carB (GQ464_012215); carbamoyl-phosphate synthase small subunit: carA (GQ464_012230).
(2) Carbamoyl phosphate <=> N-Carbamoyl-L-aspartate. Carbamoyl phosphate + L-Aspartate <=> Orthophosphate + N-Carbamoyl-L-aspartate (R01397, EC 2.1.3.2). Catalysed by aspartate carbamoyltransferase catalytic subunit: GQ464_005630.
(3) N-Carbamoyl-L-aspartate <=> (S)-Dihydroorotate. (S)-Dihydroorotate + H2O <=> N-Carbamoyl-L-aspartate (R01993, EC 3.5.2.3). Catalysed by dihydroorotase: GQ464_010470, GQ464_012650.
(4) (S)-Dihydroorotate <=> Orotate. (S)-Dihydroorotate + Quinone <=> Orotate + Hydroquinone (R01868, EC 1.3.5.2). Catalysed by dihydroorotate dehydrogenase: GQ464_006390.
(5) Orotate + 5-Phospho-alpha-D-ribose 1-diphosphate <=> Orotidine 5'-phosphate. Orotidine 5'-phosphate + Diphosphate <=> Orotate + 5-Phospho-alpha-D-ribose 1-diphosphate (R01870, EC 2.4.2.10). Catalysed by orotate phosphoribosyltransferase: pyrE (GQ464_001185), GQ464_008930.
(6) Orotidine 5'-phosphate <=> UMP. Orotidine 5'-phosphate <=> UMP + CO2 (R00965, EC 4.1.1.23). Catalysed by orotidine-5'-phosphate decarboxylase: pyrF (GQ464_014665).

## Tryptophan metabolism, tryptophan => kynurenine => 2-aminomuconate (module M00038, partly present)
(1) L-Tryptophan <=> L-Formylkynurenine. Reaction R00678 (GQ464_001835), as in step 1 of module M00912.
(2) L-Formylkynurenine <=> L-Kynurenine. Reaction R01959.
(3) L-Kynurenine <=> 3-Hydroxy-L-kynurenine. Reaction R01960 (GQ464_001830), as in step 3 of module M00912.
(4) 3-Hydroxy-L-kynurenine <=> 3-Hydroxyanthranilate. Reaction R02668 (kynU), as in step 4 of module M00912.
(5) 3-Hydroxyanthranilate <=> 2-Amino-3-carboxymuconate semialdehyde. Reaction R02665 (nbaC), as in step 5 of module M00912.
(6) 2-Amino-3-carboxymuconate semialdehyde <=> 2-Aminomuconate semialdehyde. 2-Amino-3-carboxymuconate semialdehyde <=> 2-Aminomuconate semialdehyde + CO2 (R04323, EC 4.1.1.45). Catalysed by aminocarboxymuconate-semialdehyde decarboxylase: GQ464_001805.
(7) 2-Aminomuconate semialdehyde <=> 2-Aminomuconate. 2-Aminomuconate semialdehyde + NAD+ + H2O <=> 2-Aminomuconate + H+ + NADH (R03889, EC 1.2.1.32). Catalysed by aminomuconate-semialdehyde/2-hydroxymuconate-6-semialdehyde dehydrogenase: GQ464_001790.

## Pimeloyl-ACP biosynthesis, BioC-BioH pathway, malonyl-ACP => pimeloyl-ACP (module M00572, partly present)
(1) Malonyl-[acyl-carrier protein] <=> Malonyl-[acp] methyl ester. Reaction R09543.
(2) Malonyl-[acp] methyl ester <=> 3-Ketoglutaryl-[acp] methyl ester. Malonyl-[acp] methyl ester + Malonyl-[acyl-carrier protein] <=> 3-Ketoglutaryl-[acp] methyl ester + CO2 + Acyl-carrier protein (R10115, EC 2.3.1.179). Catalysed by 3-oxoacyl-[acyl-carrier-protein] synthase II: fabF.
(3) 3-Ketoglutaryl-[acp] methyl ester <=> 3-Hydroxyglutaryl-[acp] methyl ester. 3-Ketoglutaryl-[acp] methyl ester + NADPH + H+ <=> 3-Hydroxyglutaryl-[acp] methyl ester + NADP+ (R10116, EC 1.1.1.100). Catalysed by 3-oxoacyl-[acyl-carrier protein] reductase: GQ464_001785, fabG (GQ464_004720), GQ464_006120, fabG (GQ464_009640), GQ464_011565, GQ464_013970.
(4) 3-Hydroxyglutaryl-[acp] methyl ester <=> Enoylglutaryl-[acp] methyl ester. Reaction R10117.
(5) Enoylglutaryl-[acp] methyl ester <=> Glutaryl-[acp] methyl ester. Enoylglutaryl-[acp] methyl ester + NADPH + H+ <=> Glutaryl-[acp] methyl ester + NADP+ (R10118, EC 1.3.1.10). Catalysed by enoyl-[acyl-carrier protein] reductase I: GQ464_016225.
(6) Glutaryl-[acp] methyl ester <=> 3-Ketopimeloyl-[acp] methyl ester. Glutaryl-[acp] methyl ester + Malonyl-[acyl-carrier protein] <=> 3-Ketopimeloyl-[acp] methyl ester + CO2 + Acyl-carrier protein (R10119, EC 2.3.1.179). Catalysed by 3-oxoacyl-[acyl-carrier-protein] synthase II: fabF.
(7) 3-Ketopimeloyl-[acp] methyl ester <=> 3-Hydroxypimeloyl-[acp] methyl ester. 3-Ketopimeloyl-[acp] methyl ester + NADPH + H+ <=> 3-Hydroxypimeloyl-[acp] methyl ester + NADP+ (R10120, EC 1.1.1.100). Catalysed by 3-oxoacyl-[acyl-carrier protein] reductase: GQ464_001785, fabG, GQ464_006120, GQ464_011565, GQ464_013970.
(8) 3-Hydroxypimeloyl-[acp] methyl ester <=> Enoylpimeloyl-[acp] methyl ester. Reaction R10121.
(9) Enoylpimeloyl-[acp] methyl ester <=> Pimeloyl-[acyl-carrier protein] methyl ester. Enoylpimeloyl-[acp] methyl ester + NADPH + H+ <=> Pimeloyl-[acyl-carrier protein] methyl ester + NADP+ (R10122, EC 1.3.1.10). Catalysed by enoyl-[acyl-carrier protein] reductase I: GQ464_016225.
(10) Pimeloyl-[acyl-carrier protein] methyl ester <=> Pimeloyl-[acyl-carrier protein]. Reaction R09725.

## Siroheme biosynthesis, glutamyl-tRNA => siroheme (module M00846, partly present)
(1) L-Glutamyl-tRNA(Glu) <=> (S)-4-Amino-5-oxopentanoate. Reaction R04109 (hemA), as in step 2 of module M00121.
(2) (S)-4-Amino-5-oxopentanoate <=> 5-Aminolevulinate. Reaction R02272 (hemL, GQ464_004115), as in step 3 of module M00121.
(3) 5-Aminolevulinate <=> Porphobilinogen. Reaction R00036 (hemB), as in step 4 of module M00121.
(4) Porphobilinogen <=> Hydroxymethylbilane. Reaction R00084 (hemC), as in step 5 of module M00121.
(5) Hydroxymethylbilane <=> Uroporphyrinogen III. Reaction R03165.
(6) Uroporphyrinogen III <=> Precorrin 2. 2 S-Adenosyl-L-methionine + Uroporphyrinogen III <=> 2 S-Adenosyl-L-homocysteine + Precorrin 2 (R03194, EC 2.1.1.107). Catalysed by uroporphyrin-III C-methyltransferase: cobA (GQ464_004610).
(7) Precorrin 2 <=> Sirohydrochlorin. Precorrin 2 + NAD+ <=> Sirohydrochlorin + NADH + H+ (R03947, EC 1.3.1.76). Catalysed by precorrin-2 dehydrogenase: GQ464_004620.
(8) Sirohydrochlorin <=> Siroheme. Reaction R02864.

## Pyrimidine deoxyribonucleotide biosynthesis, UDP => dTTP (module M00938, partly present)
(1) UDP <=> dUDP. Reaction R02018 (GQ464_009050, GQ464_009045), as in step 7 of module M00053.
(2) dUDP <=> dUTP. Reaction R02331 (ndk), as in step 8 of module M00053.
(3) dUTP <=> dUMP. Reaction R02100.
(4) dUMP <=> dTMP. dUMP + 5,10-Methylenetetrahydrofolate <=> Dihydrofolate + dTMP (R02101, EC 2.1.1.45). Catalysed by thymidylate synthase: thyA (GQ464_016990).
(5) dTMP <=> dTDP. ATP + dTMP <=> ADP + dTDP (R02094, EC 2.7.4.9). Catalysed by dTMP kinase: tmk (GQ464_010510).
(6) dTDP <=> dTTP. ATP + dTDP <=> ADP + dTTP (R02093, EC 2.7.4.6). Catalysed by nucleoside-diphosphate kinase: ndk.

## Thiamine biosynthesis, prokaryotes, AIR (+ DXP/glycine) => TMP/TPP (module M00895, partly present)
(1) Sulfur-carrier protein <=> Adenylyl-[sulfur-carrier protein]. Reaction R07459.
(2) Adenylyl-[sulfur-carrier protein] <=> Thiocarboxy-[sulfur-carrier protein]. Reaction R07461.
(3) New starting compound: Glycine <=> Iminoglycine. Glycine + Oxygen <=> Iminoglycine + Hydrogen peroxide (R07463, EC 1.4.3.19). Catalysed by glycine oxidase: thiO (GQ464_004865).
(4) 1-Deoxy-D-xylulose 5-phosphate + Iminoglycine + Thiocarboxy-[sulfur-carrier protein] <=> 2-[(2R,5Z)-2-Carboxy-4-methylthiazol-5(2H)-ylidene]ethyl phosphate. 1-Deoxy-D-xylulose 5-phosphate + Iminoglycine + Thiocarboxy-[sulfur-carrier protein] <=> 2-[(2R,5Z)-2-Carboxy-4-methylthiazol-5(2H)-ylidene]ethyl phosphate + Sulfur-carrier protein + 2 H2O (R10247, EC 2.8.1.10). Catalysed by thiazole synthase: GQ464_004855.
(5) 2-[(2R,5Z)-2-Carboxy-4-methylthiazol-5(2H)-ylidene]ethyl phosphate <=> 2-(2-Carboxy-4-methylthiazol-5-yl)ethyl phosphate. Reaction R09977.
(6) New starting compound: Aminoimidazole ribotide <=> 4-Amino-2-methyl-5-(phosphooxymethyl)pyrimidine. Reaction R03472.
(7) 4-Amino-2-methyl-5-(phosphooxymethyl)pyrimidine <=> 4-Amino-5-hydroxymethyl-2-methylpyrimidine diphosphate. ATP + 4-Amino-2-methyl-5-(phosphooxymethyl)pyrimidine <=> ADP + 4-Amino-5-hydroxymethyl-2-methylpyrimidine diphosphate (R04509, EC 2.7.4.7). Catalysed by hydroxymethylpyrimidine/phosphomethylpyrimidine kinase: thiD (GQ464_004875).
(8) 4-Amino-5-hydroxymethyl-2-methylpyrimidine diphosphate + 2-(2-Carboxy-4-methylthiazol-5-yl)ethyl phosphate <=> Thiamin monophosphate. 4-Amino-5-hydroxymethyl-2-methylpyrimidine diphosphate + 2-(2-Carboxy-4-methylthiazol-5-yl)ethyl phosphate <=> Thiamin monophosphate + Diphosphate + CO2 (R10712, EC 2.5.1.3). Catalysed by thiamine-phosphate pyrophosphorylase: thiE (GQ464_004845), thiE (GQ464_004850).
(9) Thiamin monophosphate <=> Thiamin diphosphate. ATP + Thiamin monophosphate <=> ADP + Thiamin diphosphate (R00617, EC 2.7.4.16). Catalysed by thiamine-monophosphate kinase: thiL (GQ464_002950).

## Methylcitrate cycle (module M00982, partly present)
(1) Oxaloacetate + Propanoyl-CoA <=> 2-Methylcitrate. 2-Methylcitrate + CoA <=> Propanoyl-CoA + Oxaloacetate + H2O (R00931, EC 2.3.3.5). Catalysed by 2-methylcitrate synthase: GQ464_006740.
(2) 2-Methylcitrate <=> 2-Methyl-trans-aconitate. Reaction R11263.
(3) 2-Methyl-trans-aconitate <=> (Z)-But-2-ene-1,2,3-tricarboxylate. Reaction R11264.
(4) (Z)-But-2-ene-1,2,3-tricarboxylate <=> (2S,3R)-3-Hydroxybutane-1,2,3-tricarboxylate. (2S,3R)-3-Hydroxybutane-1,2,3-tricarboxylate <=> (Z)-But-2-ene-1,2,3-tricarboxylate + H2O (R04425, EC 4.2.1.99). Catalysed by aconitate hydratase A / 2-methylisocitrate dehydratase: acnA.
(5) (2S,3R)-3-Hydroxybutane-1,2,3-tricarboxylate <=> Succinate. Reaction R00409.
(6) Succinate <=> Fumarate. Reaction R02164 (GQ464_014050, GQ464_014055, frdA, GQ464_014035, GQ464_014030, GQ464_014025), as in step 8 of module M00009.
(7) Fumarate <=> (S)-Malate. Reaction R01082 (GQ464_003780), as in step 9 of module M00009.
(8) (S)-Malate <=> Oxaloacetate. Reaction R00342 (mdh), as in step 10 of module M00009.

## Guanine ribonucleotide biosynthesis, IMP => GDP,GTP (module M00050, partly present)
(1) IMP <=> Xanthosine 5'-phosphate. Reaction R01130.
(2) Xanthosine 5'-phosphate <=> GMP. ATP + Xanthosine 5'-phosphate + Ammonia <=> AMP + Diphosphate + GMP (R01230, EC 6.3.5.2). Catalysed by GMP synthase (glutamine-hydrolysing): guaA (GQ464_005765). Alternatively: ATP + Xanthosine 5'-phosphate + L-Glutamine + H2O <=> AMP + Diphosphate + GMP + L-Glutamate (R01231, EC 6.3.5.2). Catalysed by GMP synthase (glutamine-hydrolysing): guaA.
(3) GMP <=> GDP. ATP + GMP <=> ADP + GDP (R00332, EC 2.7.4.8). Catalysed by guanylate kinase: gmk (GQ464_009940).
(4) GDP <=> GTP. ATP + GDP <=> ADP + GTP (R00330, EC 2.7.4.6). Catalysed by nucleoside-diphosphate kinase: ndk.

## Glucuronate degradation, glucuronate => pyruvate + glyceraldehyde-3P (module M00061, partly present)
(1) D-Glucuronate <=> D-Fructuronate (R01482, EC 5.3.1.12). Catalysed by glucuronate isomerase: uxaC.
(2) D-Fructuronate <=> D-Mannonate. Reaction R02454.
(3) D-Mannonate <=> 2-Dehydro-3-deoxy-D-gluconate. D-Mannonate <=> 2-Dehydro-3-deoxy-D-gluconate + H2O (R05606, EC 4.2.1.8). Catalysed by mannonate dehydratase: uxuA (GQ464_000210).
(4) 2-Dehydro-3-deoxy-D-gluconate <=> 2-Dehydro-3-deoxy-6-phospho-D-gluconate. Reaction R01541 (GQ464_011610, GQ464_013575), as in step 4 of module M00631.
(5) 2-Dehydro-3-deoxy-6-phospho-D-gluconate <=> Pyruvate + D-Glyceraldehyde 3-phosphate. Reaction R05605 (eda, GQ464_013570), as in step 5 of module M00631.

## Tyrosine degradation, tyrosine => homogentisate (module M00044, partly present)
(1) L-Tyrosine <=> 3-(4-Hydroxyphenyl)pyruvate. L-Tyrosine + 2-Oxoglutarate <=> 3-(4-Hydroxyphenyl)pyruvate + L-Glutamate (R00734, EC 2.6.1.1, 2.6.1.9). Catalysed by aspartate aminotransferase: GQ464_014190; histidinol-phosphate aminotransferase: hisC.
(2) 3-(4-Hydroxyphenyl)pyruvate <=> Homogentisate. 3-(4-Hydroxyphenyl)pyruvate + Oxygen <=> Homogentisate + CO2 (R02521, EC 1.13.11.27). Catalysed by 4-hydroxyphenylpyruvate dioxygenase: hppD (GQ464_016130).
(3) Homogentisate <=> 4-Maleylacetoacetate. Homogentisate + Oxygen <=> 4-Maleylacetoacetate (R02519, EC 1.13.11.5). Catalysed by homogentisate 1,2-dioxygenase: GQ464_016125.
(4) 4-Maleylacetoacetate <=> 4-Fumarylacetoacetate. Reaction R03181.
(5) 4-Fumarylacetoacetate <=> Acetoacetate + Fumarate. Acetoacetate + Fumarate <=> 4-Fumarylacetoacetate + H2O (R01364, EC 3.7.1.2). Catalysed by fumarylacetoacetase: fahA (GQ464_012545).

## Histidine degradation, histidine => N-formiminoglutamate => glutamate (module M00045, partly present)
(1) L-Histidine <=> Urocanate. L-Histidine <=> Urocanate + Ammonia (R01168, EC 4.3.1.3). Catalysed by histidine ammonia-lyase: hutH (GQ464_013395).
(2) Urocanate <=> 4-Imidazolone-5-propanoate. 4-Imidazolone-5-propanoate <=> Urocanate + H2O (R02914, EC 4.2.1.49). Catalysed by urocanate hydratase: hutU (GQ464_013380).
(3) 4-Imidazolone-5-propanoate <=> N-Formimino-L-glutamate. 4-Imidazolone-5-propanoate + H2O <=> N-Formimino-L-glutamate (R02288, EC 3.5.2.7). Catalysed by imidazolonepropionase: hutI (GQ464_013400).
(4) N-Formimino-L-glutamate <=> N-Formyl-L-glutamate. N-Formimino-L-glutamate + H2O <=> N-Formyl-L-glutamate + Ammonia (R02286, EC 3.5.3.13). Catalysed by formimidoylglutamate deiminase: GQ464_005245.
(5) N-Formyl-L-glutamate <=> L-Glutamate. Reaction R00525.

## Pantothenate biosynthesis, valine/L-aspartate => pantothenate (module M00119, partly present)
(1) L-Valine <=> 3-Methyl-2-oxobutanoic acid. Reaction R01214 (GQ464_008340), as in step 5 of module M00019.
(2) 3-Methyl-2-oxobutanoic acid <=> 2-Dehydropantoate. 5,10-Methylenetetrahydrofolate + 3-Methyl-2-oxobutanoic acid + H2O <=> Tetrahydrofolate + 2-Dehydropantoate (R01226, EC 2.1.2.11). Catalysed by 3-methyl-2-oxobutanoate hydroxymethyltransferase: panB (GQ464_004910).
(3) 2-Dehydropantoate <=> (R)-Pantoate. Reaction R02472.
(4) New starting compound: L-Aspartate <=> beta-Alanine. L-Aspartate <=> beta-Alanine + CO2 (R00489, EC 4.1.1.11). Catalysed by aspartate 1-decarboxylase: GQ464_003770.
(5) (R)-Pantoate + beta-Alanine <=> Pantothenate. ATP + (R)-Pantoate + beta-Alanine <=> AMP + Diphosphate + Pantothenate (R02473, EC 6.3.2.1). Catalysed by pantoate--beta-alanine ligase: panC (GQ464_003775).

## Pyridoxal phosphate biosynthesis, erythrose-4P => pyridoxal-P (module M00124, partly present)
(1) D-Erythrose 4-phosphate <=> 4-Phospho-D-erythronate. Reaction R01825.
(2) 4-Phospho-D-erythronate <=> 2-Oxo-3-hydroxy-4-phosphobutanoate. 4-Phospho-D-erythronate + NAD+ <=> 2-Oxo-3-hydroxy-4-phosphobutanoate + NADH + H+ (R04210, EC 1.1.1.290). Catalysed by erythronate-4-phosphate dehydrogenase: GQ464_014145.
(3) 2-Oxo-3-hydroxy-4-phosphobutanoate <=> O-Phospho-4-hydroxy-L-threonine. O-Phospho-4-hydroxy-L-threonine + 2-Oxoglutarate <=> 2-Oxo-3-hydroxy-4-phosphobutanoate + L-Glutamate (R05085, EC 2.6.1.52). Catalysed by phosphoserine aminotransferase: serC (GQ464_015555).
(4) O-Phospho-4-hydroxy-L-threonine <=> 2-Amino-3-oxo-4-phosphonooxybutyrate. Reaction R05681.
(5) 2-Amino-3-oxo-4-phosphonooxybutyrate <=> 3-Amino-2-oxopropyl phosphate. Reaction R07406.
(6) 3-Amino-2-oxopropyl phosphate <=> Pyridoxine phosphate. 3-Amino-2-oxopropyl phosphate + 1-Deoxy-D-xylulose 5-phosphate <=> Pyridoxine phosphate + Orthophosphate + 2 H2O (R05838, EC 2.6.99.2). Catalysed by pyridoxine 5-phosphate synthase: GQ464_014165.
(7) Pyridoxine phosphate <=> Pyridoxal phosphate. Pyridoxine phosphate + Oxygen <=> Hydrogen peroxide + Pyridoxal phosphate (R00278, EC 1.4.3.5). Catalysed by pyridoxamine 5'-phosphate oxidase: pdxH (GQ464_010585).

## Adenine ribonucleotide degradation, AMP => Urate (module M00958, partly present)
(1) AMP <=> IMP. Reaction R00181.
(2) IMP <=> Inosine. IMP + H2O <=> Inosine + Orthophosphate (R01126, EC 3.1.3.5). Catalysed by 5'/3'-nucleotidase: surE (GQ464_004905).
(3) From the substrate of step 1: AMP <=> Adenosine. AMP + H2O <=> Adenosine + Orthophosphate (R00183, EC 3.1.3.5). Catalysed by 5'/3'-nucleotidase: surE.
(4) Adenosine <=> Inosine. Adenosine + H2O <=> Inosine + Ammonia (R01560, EC 3.5.4.4). Catalysed by adenosine deaminase: add (GQ464_007615); purine-nucleoside/S-methyl-5'-thioadenosine phosphorylase / adenosine deaminase: pgeF (GQ464_008730).
(5) Inosine <=> Hypoxanthine. Inosine + Orthophosphate <=> Hypoxanthine + alpha-D-Ribose 1-phosphate (R01863, EC 2.4.2.1). Catalysed by purine-nucleoside phosphorylase: GQ464_013455, GQ464_015600; purine-nucleoside/S-methyl-5'-thioadenosine phosphorylase / adenosine deaminase: pgeF.
(6) Hypoxanthine <=> Xanthine. Reaction R01768 or R01769.
(7) Xanthine <=> Urate. Reaction R02103 or R02107.

## UDP-MurNAc biosynthesis, Fru-6P => UDP-MurNAc (module M00995, partly present)
(1) D-Fructose 6-phosphate <=> D-Glucosamine 6-phosphate. L-Glutamine + D-Fructose 6-phosphate <=> L-Glutamate + D-Glucosamine 6-phosphate (R00768, EC 2.6.1.16). Catalysed by glutamine---fructose-6-phosphate transaminase (isomerizing): glmS (GQ464_013700).
(2) D-Glucosamine 6-phosphate <=> alpha-D-Glucosamine 1-phosphate. Reaction R02060.
(3) alpha-D-Glucosamine 1-phosphate <=> N-Acetyl-alpha-D-glucosamine 1-phosphate. Reaction R05332.
(4) N-Acetyl-alpha-D-glucosamine 1-phosphate <=> UDP-N-acetyl-alpha-D-glucosamine. Reaction R00416.
(5) UDP-N-acetyl-alpha-D-glucosamine <=> UDP-N-acetyl-3-(1-carboxyvinyl)-D-glucosamine. Phosphoenolpyruvate + UDP-N-acetyl-alpha-D-glucosamine <=> UDP-N-acetyl-3-(1-carboxyvinyl)-D-glucosamine + Orthophosphate (R00660, EC 2.5.1.7). Catalysed by UDP-N-acetylglucosamine 1-carboxyvinyltransferase: murA (GQ464_018360).
(6) UDP-N-acetyl-3-(1-carboxyvinyl)-D-glucosamine <=> UDP-N-acetylmuramate. UDP-N-acetylmuramate + NAD+ <=> UDP-N-acetyl-3-(1-carboxyvinyl)-D-glucosamine + NADH + H+ (R03191, EC 1.3.1.98). Catalysed by UDP-N-acetylmuramate dehydrogenase: murB (GQ464_011870). Alternatively: UDP-N-acetylmuramate + NADP+ <=> UDP-N-acetyl-3-(1-carboxyvinyl)-D-glucosamine + NADPH + H+ (R03192, EC 1.3.1.98). Catalysed by UDP-N-acetylmuramate dehydrogenase: murB.

## Phenylalanine biosynthesis, chorismate => phenylpyruvate => phenylalanine (module M00024, partly present)
(1) Chorismate <=> Prephenate (R01715, EC 5.4.99.5). Catalysed by chorismate mutase: pheA (GQ464_005125).
(2) Prephenate <=> Phenylpyruvate. Prephenate <=> Phenylpyruvate + H2O + CO2 (R01373, EC 4.2.1.51). Catalysed by prephenate dehydratase: pheA (GQ464_006285).
